Transport, solvent extrusion in an organism or community that the file does not name
Subsystem of SRR9205756.asm1 (Gibbons-Lab/2021_microbiome_course_data), a genome-scale metabolic model of an organism or community that the file does not name. It holds 16 reactions and 6 genes.
The model file names no subsystems; reactions are grouped by the subsystem or pathway that their identifiers have in BiGG, VMH, KEGG or MetaCyc, so a group may be only a fragment of its pathway.

reaction | equation | compartment | EC | gene rule | PMID
Ampicilin  transport out via proton antiport TtgABC system  cytoplasmexternal | Ampicillin [cytosol] + H+ [periplasm] → Ampicillin [extracellular space] + H+ [cytosol] | several | - | k141_61_8 or (k141_42_26 and k141_91_13 and k141_94_29) | -
Ampicilin  transport out via proton antiport TtgABC system  periplasmexternal | Ampicillin [periplasm] + H+ [periplasm] → Ampicillin [extracellular space] + H+ [cytosol] | several | - | k141_61_8 or (k141_42_26 and k141_91_13 and k141_94_29) | -
Chloramphenicol extrusion | Chloramphenicol [cytosol] + H+ [periplasm] → Chloramphenicol [extracellular space] + H+ [cytosol] | several | - | k141_61_8 or (k141_42_26 and k141_91_13 and k141_94_29) | -
Chloramphenicol extrusion via ABC system | ATP [cytosol] + Chloramphenicol [cytosol] + H2O [cytosol] → ADP [cytosol] + Chloramphenicol [extracellular space] + H+ [cytosol] + Phosphate [cytosol] | several | - | k141_82_157 | -
Formaldehyde extrusion pump | Formaldehyde [cytosol] + H+ [periplasm] → Formaldehyde [extracellular space] + H+ [cytosol] | several | - | k141_42_26 and k141_91_13 and k141_94_29 | -
Formaldehyde extrusion  pp | Formaldehyde [cytosol] + H+ [periplasm] → Formaldehyde [periplasm] + H+ [cytosol] | several | - | k141_56_168 | -
Indole transport out via proton antiport  cytosolexternal | H+ [periplasm] + Indole [cytosol] → H+ [cytosol] + Indole [extracellular space] | several | - | k141_61_8 or (k141_42_26 and k141_91_13 and k141_94_29) | -
Indole transport out via proton antiport  periplasmexternal | H+ [periplasm] + Indole [periplasm] → H+ [cytosol] + Indole [extracellular space] | several | - | k141_61_8 or (k141_42_26 and k141_91_13 and k141_94_29) | -
M xylene  transport out via proton antiport  cytosolexternal | H+ [periplasm] + M-Xylene [cytosol] → H+ [cytosol] + M-Xylene [extracellular space] | several | - | k141_61_8 or (k141_42_26 and k141_91_13 and k141_94_29) | -
M xylene transport out via proton antiport  periplasmexternal | H+ [periplasm] + M-Xylene [periplasm] → H+ [cytosol] + M-Xylene [extracellular space] | several | - | k141_61_8 or (k141_42_26 and k141_91_13 and k141_94_29) | -
Phenylethanol extrusiont via ABC system | ATP [cytosol] + H2O [cytosol] + Phenylethyl alcohol [cytosol] → ADP [cytosol] + H+ [cytosol] + Phenylethyl alcohol [extracellular space] + Phosphate [cytosol] | several | - | k141_82_157 | -
P xylene  transport out via proton antiport  cytosolexternal | H+ [periplasm] + P-methyltoluene [cytosol] → H+ [cytosol] + P-methyltoluene [extracellular space] | several | - | k141_61_8 or (k141_42_26 and k141_91_13 and k141_94_29) | -
P xylene transport out via proton antiport  periplasmexternal | H+ [periplasm] + P-methyltoluene [periplasm] → H+ [cytosol] + P-methyltoluene [extracellular space] | several | - | k141_61_8 or (k141_42_26 and k141_91_13 and k141_94_29) | -
Toluene  transport out via proton antiport  cytosolexternal | H+ [periplasm] + Toluene [cytosol] → H+ [cytosol] + Toluene [extracellular space] | several | - | k141_61_8 or (k141_42_26 and k141_91_13 and k141_94_29) | -
Toluene transport out via proton antiport  periplasmexternal | H+ [periplasm] + Toluene [periplasm] → H+ [cytosol] + Toluene [extracellular space] | several | - | k141_61_8 or (k141_42_26 and k141_91_13 and k141_94_29) | -
Tetracycline transport via TtgABC  system | H+ [periplasm] + Tetracycline [cytosol] → H+ [cytosol] + Tetracycline [extracellular space] | several | - | k141_61_8 or (k141_42_26 and k141_91_13 and k141_94_29) | -